# Purine metabolism - Streptococcus pyogenes MGAS1882 (serotype M59)
KEGG pathway stx00230
Organism: Streptococcus pyogenes MGAS1882 (serotype M59) (Prokaryotes > Bacteria > Bacilli > Streptococcus)
Projected from a reference pathway through KEGG orthologs, so not all of it need apply to this organism.
Only part of this genome's gene assignments is listed here.
Class: Metabolism > Nucleotide metabolism

[De novo purine biosynthesis, PRPP + glutamine => IMP (module M00048, complete in this genome)]
1. 5-Phospho-alpha-D-ribose 1-diphosphate + L-Glutamine => 5-Phosphoribosylamine. 5-Phosphoribosylamine + Diphosphate + L-Glutamate <=> L-Glutamine + 5-Phospho-alpha-D-ribose 1-diphosphate + H2O (R01072, EC 2.4.2.14). Catalysed by amidophosphoribosyltransferase: purF (MGAS1882_0045).
2. 5-Phosphoribosylamine => 5'-Phosphoribosylglycinamide. ATP + 5-Phosphoribosylamine + Glycine <=> ADP + Orthophosphate + 5'-Phosphoribosylglycinamide (R04144, EC 6.3.4.13). Catalysed by phosphoribosylamine---glycine ligase: purD (MGAS1882_0050).
3. 5'-Phosphoribosylglycinamide => 5'-Phosphoribosyl-N-formylglycinamide. 10-Formyltetrahydrofolate + 5'-Phosphoribosylglycinamide <=> Tetrahydrofolate + 5'-Phosphoribosyl-N-formylglycinamide (R04325, EC 2.1.2.2). Catalysed by phosphoribosylglycinamide formyltransferase 1: purN (MGAS1882_0047).
4. 5'-Phosphoribosyl-N-formylglycinamide => 2-(Formamido)-N1-(5'-phosphoribosyl)acetamidine. ATP + 5'-Phosphoribosyl-N-formylglycinamide + L-Glutamine + H2O <=> ADP + Orthophosphate + 2-(Formamido)-N1-(5'-phosphoribosyl)acetamidine + L-Glutamate (R04463, EC 6.3.5.3). Catalysed by phosphoribosylformylglycinamidine synthase: purL (MGAS1882_0044).
5. 2-(Formamido)-N1-(5'-phosphoribosyl)acetamidine => Aminoimidazole ribotide. ATP + 2-(Formamido)-N1-(5'-phosphoribosyl)acetamidine <=> ADP + Orthophosphate + Aminoimidazole ribotide (R04208, EC 6.3.3.1). Catalysed by phosphoribosylformylglycinamidine cyclo-ligase: purM (MGAS1882_0046).
6. Aminoimidazole ribotide => 5-Carboxyamino-1-(5-phospho-D-ribosyl)imidazole. ATP + Aminoimidazole ribotide + HCO3- <=> ADP + Orthophosphate + 5-Carboxyamino-1-(5-phospho-D-ribosyl)imidazole (R07404, EC 6.3.4.18). Catalysed by 5-(carboxyamino)imidazole ribonucleotide synthase: purK (MGAS1882_0052).
7. 5-Carboxyamino-1-(5-phospho-D-ribosyl)imidazole <=> 1-(5-Phospho-D-ribosyl)-5-amino-4-imidazolecarboxylate (R07405, EC 5.4.99.18). Catalysed by 5-(carboxyamino)imidazole ribonucleotide mutase: purE (MGAS1882_0051).
8. 1-(5-Phospho-D-ribosyl)-5-amino-4-imidazolecarboxylate <=> 1-(5'-Phosphoribosyl)-5-amino-4-(N-succinocarboxamide)-imidazole. ATP + 1-(5-Phospho-D-ribosyl)-5-amino-4-imidazolecarboxylate + L-Aspartate <=> ADP + Orthophosphate + 1-(5'-Phosphoribosyl)-5-amino-4-(N-succinocarboxamide)-imidazole (R04591, EC 6.3.2.6). Catalysed by phosphoribosylaminoimidazole-succinocarboxamide synthase: purC (MGAS1882_0043).
9. 1-(5'-Phosphoribosyl)-5-amino-4-(N-succinocarboxamide)-imidazole <=> 1-(5'-Phosphoribosyl)-5-amino-4-imidazolecarboxamide. 1-(5'-Phosphoribosyl)-5-amino-4-(N-succinocarboxamide)-imidazole <=> Fumarate + 1-(5'-Phosphoribosyl)-5-amino-4-imidazolecarboxamide (R04559, EC 4.3.2.2). Catalysed by adenylosuccinate lyase: purB (MGAS1882_0054).
10. 1-(5'-Phosphoribosyl)-5-amino-4-imidazolecarboxamide => 1-(5'-Phosphoribosyl)-5-formamido-4-imidazolecarboxamide. 10-Formyltetrahydrofolate + 1-(5'-Phosphoribosyl)-5-amino-4-imidazolecarboxamide <=> Tetrahydrofolate + 1-(5'-Phosphoribosyl)-5-formamido-4-imidazolecarboxamide (R04560, EC 2.1.2.3). Catalysed by phosphoribosylaminoimidazolecarboxamide formyltransferase / IMP cyclohydrolase: purH (MGAS1882_0048).
11. 1-(5'-Phosphoribosyl)-5-formamido-4-imidazolecarboxamide <=> IMP. IMP + H2O <=> 1-(5'-Phosphoribosyl)-5-formamido-4-imidazolecarboxamide (R01127, EC 3.5.4.10). Catalysed by phosphoribosylaminoimidazolecarboxamide formyltransferase / IMP cyclohydrolase: purH.

[Guanine ribonucleotide biosynthesis, IMP => GDP,GTP (module M00050, partly present)]
1. IMP => Xanthosine 5'-phosphate. IMP + NAD+ + H2O <=> Xanthosine 5'-phosphate + NADH + H+ (R01130, EC 1.1.1.205). Catalysed by IMP dehydrogenase: guaB (MGAS1882_1780).
2. Xanthosine 5'-phosphate => GMP. ATP + Xanthosine 5'-phosphate + Ammonia <=> AMP + Diphosphate + GMP (R01230, EC 6.3.5.2). Catalysed by GMP synthase (glutamine-hydrolysing): guaA (MGAS1882_0911). Alternatively: ATP + Xanthosine 5'-phosphate + L-Glutamine + H2O <=> AMP + Diphosphate + GMP + L-Glutamate (R01231, EC 6.3.5.2). Catalysed by GMP synthase (glutamine-hydrolysing): guaA.
3. GMP <=> GDP. ATP + GMP <=> ADP + GDP (R00332, EC 2.7.4.8). Catalysed by guanylate kinase: gmk (MGAS1882_1298).
4. GDP <=> GTP. Reaction R00330.

[Adenine ribonucleotide biosynthesis, IMP => ADP,ATP (module M00049, partly present)]
1. IMP => N6-(1,2-Dicarboxyethyl)-AMP. GTP + IMP + L-Aspartate <=> GDP + Orthophosphate + N6-(1,2-Dicarboxyethyl)-AMP (R01135, EC 6.3.4.4). Catalysed by adenylosuccinate synthase: purA (MGAS1882_0172).
2. N6-(1,2-Dicarboxyethyl)-AMP => AMP. N6-(1,2-Dicarboxyethyl)-AMP <=> Fumarate + AMP (R01083, EC 4.3.2.2). Catalysed by adenylosuccinate lyase: purB.
3. AMP <=> ADP. ATP + AMP <=> 2 ADP (R00127, EC 2.7.4.3). Catalysed by adenylate kinase: adk (MGAS1882_0085).
4. ADP <=> ATP. Reaction R00331.

[Further reactions]
  Inosine <=> Hypoxanthine. Inosine + Orthophosphate <=> Hypoxanthine + alpha-D-Ribose 1-phosphate (R01863, EC 2.4.2.1). Catalysed by purine-nucleoside phosphorylase: punA (MGAS1882_0719); purine-nucleoside phosphorylase: deoD (MGAS1882_0720).
  Guanosine <=> Guanine. Guanosine + Orthophosphate <=> Guanine + alpha-D-Ribose 1-phosphate (R02147, EC 2.4.2.1). Catalysed by purine-nucleoside phosphorylase: punA; purine-nucleoside phosphorylase: deoD.
  1-(5'-Phosphoribosyl)-5-amino-4-imidazolecarboxamide <=> 5-Amino-4-imidazolecarboxyamide. 1-(5'-Phosphoribosyl)-5-amino-4-imidazolecarboxamide + Diphosphate <=> 5-Amino-4-imidazolecarboxyamide + 5-Phospho-alpha-D-ribose 1-diphosphate (R04378, EC 2.4.2.7). Catalysed by adenine phosphoribosyltransferase: apt (MGAS1882_0753).
  Hypoxanthine => IMP. IMP + Diphosphate <=> Hypoxanthine + 5-Phospho-alpha-D-ribose 1-diphosphate (R01132, EC 2.4.2.8). Catalysed by hypoxanthine phosphoribosyltransferase: hpt (MGAS1882_0012).
  Adenine <=> Deoxyadenosine. Deoxyadenosine + Orthophosphate <=> Adenine + 2-Deoxy-D-ribose 1-phosphate (R02557, EC 2.4.2.1). Catalysed by purine-nucleoside phosphorylase: punA; purine-nucleoside phosphorylase: deoD.
  dAMP <=> dADP. ATP + dAMP <=> ADP + dADP (R01547, EC 2.7.4.3). Catalysed by adenylate kinase: adk.
  Deoxyinosine <=> Hypoxanthine. Deoxyinosine + Orthophosphate <=> Hypoxanthine + 2-Deoxy-D-ribose 1-phosphate (R02748, EC 2.4.2.1). Catalysed by purine-nucleoside phosphorylase: punA; purine-nucleoside phosphorylase: deoD.
  AMP <=> Adenine. AMP + Diphosphate <=> Adenine + 5-Phospho-alpha-D-ribose 1-diphosphate (R00190, EC 2.4.2.7). Catalysed by adenine phosphoribosyltransferase: apt.
  Adenosine <=> Adenine. Adenosine + Orthophosphate <=> Adenine + alpha-D-Ribose 1-phosphate (R01561, EC 2.4.2.1). Catalysed by purine-nucleoside phosphorylase: punA; purine-nucleoside phosphorylase: deoD.
  Xanthine => Xanthosine 5'-phosphate. Xanthosine 5'-phosphate + Diphosphate <=> Xanthine + 5-Phospho-alpha-D-ribose 1-diphosphate (R02142, EC 2.4.2.22, 2.4.2.8). Catalysed by hypoxanthine phosphoribosyltransferase: hpt; xanthine phosphoribosyltransferase: xpt (MGAS1882_0853).
  Xanthosine <=> Xanthine. Xanthosine + Orthophosphate <=> Xanthine + alpha-D-Ribose 1-phosphate (R02297, EC 2.4.2.1). Catalysed by purine-nucleoside phosphorylase: punA; purine-nucleoside phosphorylase: deoD.
  Carbamoyl phosphate => HCO3- + Ammonia. ATP + Ammonia + HCO3- <=> ADP + Carbamoyl phosphate + H2O (R00150, EC 2.7.2.2). Catalysed by carbamate kinase: arcC (MGAS1882_1213).
  ADP => dADP. dADP + Thioredoxin disulfide + H2O <=> Thioredoxin + ADP (R02017, EC 1.17.4.1). Catalysed by ribonucleoside-diphosphate reductase alpha chain: nrdE (MGAS1882_0375), nrdA (MGAS1882_1058); ribonucleoside-diphosphate reductase beta chain: nrdF.1 (MGAS1882_0373), nrdF.2 (MGAS1882_1059).
  ATP => dATP. ATP + Formate <=> dATP + CO2 + H2O (R11634, EC 1.1.98.6). Catalysed by ribonucleoside-triphosphate reductase (formate): nrdD (MGAS1882_1699).
  Guanine => GMP. GMP + Diphosphate <=> Guanine + 5-Phospho-alpha-D-ribose 1-diphosphate (R01229, EC 2.4.2.22, 2.4.2.8). Catalysed by hypoxanthine phosphoribosyltransferase: hpt; xanthine phosphoribosyltransferase: xpt.
  GDP => dGDP. dGDP + Thioredoxin disulfide + H2O <=> GDP + Thioredoxin (R02019, EC 1.17.4.1). Catalysed by ribonucleoside-diphosphate reductase alpha chain: nrdE, nrdA; ribonucleoside-diphosphate reductase beta chain: nrdF.1, nrdF.2.
  dGMP <=> dGDP. ATP + dGMP <=> ADP + dGDP (R02090, EC 2.7.4.8). Catalysed by guanylate kinase: gmk.
  N6-Succino-2-amino-2'-deoxyadenylate => dZMP. N6-Succino-2-amino-2'-deoxyadenylate <=> dZMP + Fumarate (R12851, EC 4.3.2.2). Catalysed by adenylosuccinate lyase: purB.
  dZMP => dZDP. dZMP + ATP <=> dZDP + ADP (R12852, EC 2.7.4.8). Catalysed by guanylate kinase: gmk.
  Deoxyguanosine <=> Guanine. Deoxyguanosine + Orthophosphate <=> Guanine + 2-Deoxy-D-ribose 1-phosphate (R01969, EC 2.4.2.1). Catalysed by purine-nucleoside phosphorylase: punA; purine-nucleoside phosphorylase: deoD.
  GTP => Guanosine 3'-diphosphate 5'-triphosphate. ATP + GTP <=> AMP + Guanosine 3'-diphosphate 5'-triphosphate (R00429, EC 2.7.6.5). Catalysed by GTP diphosphokinase / guanosine-3',5'-bis(diphosphate) 3'-diphosphatase: relA (MGAS1882_1592); GTP pyrophosphokinase: MGAS1882_0700.
  Guanosine 3',5'-bis(diphosphate) <=> GDP. Guanosine 3',5'-bis(diphosphate) + H2O <=> GDP + Diphosphate (R00336, EC 3.1.7.2). Catalysed by GTP diphosphokinase / guanosine-3',5'-bis(diphosphate) 3'-diphosphatase: relA.
  GTP => dGTP. GTP + Formate <=> dGTP + CO2 + H2O (R11633, EC 1.1.98.6). Catalysed by ribonucleoside-triphosphate reductase (formate): nrdD.
  alpha-D-Ribose 1-phosphate <=> D-Ribose 5-phosphate (R01057, EC 5.4.2.2, 5.4.2.7). Catalysed by phosphoglucomutase: pgm (MGAS1882_0930), MGAS1882_1180; phosphopentomutase: deoB (MGAS1882_0717).

[Modules complete in this genome]
  De novo purine biosynthesis, PRPP + glutamine => IMP (M00048)
